One subsystem of Hyphomicrobium-nitrativorans (paromita98/RECONSTRUCTION-OF-GENOME-SCALE-METABOLIC-MODEL), a genome-scale metabolic model of Hyphomicrobium nitrativorans: 4 reactions and 3 genes.

reaction | equation | compartment | EC | gene rule | PMID
L-Glutamate:ammonia ligase (ADP-forming) | NH3 + ATP + L-Glutamate → H+ + ADP + Phosphate + L-Glutamine | cytosol | 6.3.1.2 | NC_022997_1_2035899_2034517 or NC_022997_1_2341711_2340413 | -
L-Aspartate ammonia-lyase | L-Aspartate → NH3 + Fumarate | cytosol | 4.3.1.1 | NC_022997_1_3262319_3260946 | -
glutamine synthetase, putative | NH3 + ATP + Undecaprenyl-diphospho-N-acetylmuramoyl-(N-acetylglucosamine)-L-alanyl-D-glutamyl-L-lysyl-D-alanyl-D-alanine → H+ + ADP + Phosphate + Undecaprenyl-diphospho-N-acetylmuramoyl-(N-acetylglucosamine)-L-alanyl-D-glutaminyl-L-lysyl-D-alanyl-D-alanine | cytosol | 6.3.1.2 | NC_022997_1_2035899_2034517 or NC_022997_1_2341711_2340413 | -
glutamine synthetase, putative | NH3 + ATP + Undecaprenyl-diphospho-N-acetylmuramoyl--N-acetylglucosamine-L-ala-D-glu-meso-2-6-diaminopimeloyl-D-ala-D-ala → H+ + ADP + Phosphate + Undecaprenyl-diphospho-N-acetylmuramoyl-(N-acetylglucosamine)-L-alanyl-D-glutaminyl-meso-2,6-diaminopimeloyl-D-alanyl-D-alanine | cytosol | 6.3.1.2 | NC_022997_1_2035899_2034517 or NC_022997_1_2341711_2340413 | -

Genes: NC_022997_1_2035899_2034517, NC_022997_1_2341711_2340413, NC_022997_1_3262319_3260946

Subsystem: L-aspartate degradation III (anaerobic)